Streptomycin biosynthesis - Glaesserella parasuis KL0318
KEGG pathway hpak00521
Organism: Glaesserella parasuis KL0318 (Prokaryotes > Bacteria > other Gammaproteobacteria > Glaesserella)
Genes are placed on KEGG's reference pathway by orthology. The organism may not use every step.
Class: Metabolism > Biosynthesis of other secondary metabolites

Streptomycin is an aminocyclitol-aminoglycoside antibiotic produced by Streptomyces griseus. Streptomycin consists of aminocyclitol (streptidine), 6-deoxyhexose (streptose), and N-methyl-L-glucosamine moieties, which are formed by independent biosynthetic pathways. All of the moieties are derived from D-glucose. The streptidine moiety is synthesized via myo-inositol, which is then oxidized at C-1 and transaminated to give scyllo-inosamine. After phosphorylation, the compound is transamidinated by arginine. The same procedure is repeated at the C-3 position. The streptose moiety is made from D-glucose via a dTDP-glucose pathway. The exact biosynthetic route for the N-methyl-L-glucosamine moiety is unknown, though the biosynthetic gene cluster have been proposed.

Reactions:
* dTDP-glucose => dTDP-4-oxo-6-deoxy-D-glucose. dTDP-glucose <=> dTDP-4-oxo-6-deoxy-D-glucose + H2O (R06513, EC 4.2.1.46). Catalysed by dTDP-glucose 4,6-dehydratase: JT17_10620.
* 1D-myo-Inositol 3-phosphate => myo-Inositol. 1D-myo-Inositol 3-phosphate + H2O <=> myo-Inositol + Orthophosphate (R01187, EC 3.1.3.25). Catalysed by myo-inositol-1(or 4)-monophosphatase: JT17_03065.
* myo-Inositol => 2,4,6/3,5-Pentahydroxycyclohexanone. myo-Inositol + NAD+ <=> 2,4,6/3,5-Pentahydroxycyclohexanone + NADH + H+ (R01183, EC 1.1.1.18). Catalysed by myo-inositol 2-dehydrogenase / D-chiro-inositol 1-dehydrogenase: JT17_07240.
